MegaModel for ASV00027 from 2 GCFs (ModelSEED/ProjectNotebooks): COA SYNTHESIS
Organism: an organism or community that the file does not name
3 reactions and 3 genes.
The model file names no subsystems; reactions are grouped by the subsystem or pathway that their identifiers have in BiGG, VMH, KEGG or MetaCyc, so a group may be only a fragment of its pathway.

1. ATP:Pantothenate 4-Phosphotransferase (r0578), EC 2.7.1.33
   pantetheine + ATP ⇌ ADP + proton + Pantetheine 4-phosphate  (cytosol)
   Genes: 762966.3.2539_9.peg
   MetaNetX MNXR5843

2. Phosphopantetheine Adenylyltransferase (Ec 2.7.7.3) (PTPAT)
   ATP + proton + Pantetheine 4-phosphate → Dephospho-CoA + Diphosphate  (cytosol)
   Genes: 762966.3.316_15.peg
   MetaNetX MNXR4514

3. (R)-4-Phosphopantothenate:L-Cysteine Ligase Ec:6.3.2.5 (r0671)
   D-4-Phosphopantothenate + CTP + L-cysteine → N-((R)-4-Phosphopantothenoyl)-L-cysteine + CMP + proton + Diphosphate  (cytosol)
   Genes: 762966.3.2076.peg
   MetaNetX MNXR4400